AGORA2 Streptococcus agalactiae MRI Z1 211: Nucleotide sugar metabolism
Organism: Streptococcus agalactiae MRI Z1 211
4 reactions and 9 genes.

1. CDP-3,6-dideoxy-D-glucose 2-epimerase
   CDP-3,6-dideoxy-D-glucose <=> CDP-3,6-dideoxy-D-mannose  (cytosol)
   Genes: WP_000717639.1 or SAG0159_RS116220

2. Glucose-1-Phosphate Thymidylyltransferase, EC 2.7.7.24
   dTTP + D-Glucose 1-phosphate + proton => dTDP-glucose(2-) + Diphosphate  (cytosol)
   Genes: SAG0159_RS0110770 or rfbA

3. DTDPglucose 4, 6-Dehydratase, EC 4.2.1.46
   dTDP-glucose(2-) => dTDP-4-dehydro-6-deoxy-alpha-D-glucose(2-) + Water  (cytosol)
   Genes: SAG0159_RS120575 or WP_000134275.1 or SAG0159_RS111945

4. ATP:D-ribose-5-phosphate 1-phosphotransferase
   ATP + alpha-D-Ribose 5-phosphate <=> ADP + proton + D-Ribose 1,5-bisphosphate  (cytosol)
   Genes: SAG0159_RS115790 or WP_000068112.1